# Starch and sucrose metabolism - Vibrio sp. STUT-A16
KEGG pathway vis00500
Organism: Vibrio sp. STUT-A16 (Prokaryotes > Bacteria > other Gammaproteobacteria > Vibrio)
The steps and any description are KEGG's general ones. This genome's genes are matched to them by orthology.
Only part of this genome's gene assignments is listed here.
Class: Metabolism > Carbohydrate metabolism

Glycogen biosynthesis, glucose-1P => glycogen/starch (module M00854, complete in this genome)
1) D-Glucose 1-phosphate => UDP-glucose. Reaction R00289.
2) UDP-glucose => Amylose. Reaction R00292.
3) From the substrate of step 1: D-Glucose 1-phosphate => ADP-glucose. ATP + D-Glucose 1-phosphate <=> Diphosphate + ADP-glucose (R00948, EC 2.7.7.27). Catalysed by glucose-1-phosphate adenylyltransferase: glgC1 (VspSTUT16_20870), glgC2 (VspSTUT16_32260).
4) ADP-glucose => Amylose. ADP-glucose + Amylose <=> ADP + Amylose (R02421, EC 2.4.1.21). Catalysed by starch synthase: glgA (VspSTUT16_20860).
5) Amylose <=> Starch (R02110, EC 2.4.1.18). Catalysed by 1,4-alpha-glucan branching enzyme: glgB (VspSTUT16_38300).

Further reactions
- Starch => D-Glucose 1-phosphate. Starch + Orthophosphate <=> Amylose + D-Glucose 1-phosphate (R02111, EC 2.4.1.1). Catalysed by pullulanase: VspSTUT16_38460.
- D-Glucose 6-phosphate <=> D-Fructose 6-phosphate (R00771, EC 5.3.1.9). Catalysed by glucose-6-phosphate isomerase: pgi (VspSTUT16_03010).
- alpha,alpha'-Trehalose 6-phosphate => D-Glucose + D-Glucose 6-phosphate. H2O + alpha,alpha'-Trehalose 6-phosphate <=> D-Glucose + D-Glucose 6-phosphate (R00837, EC 3.2.1.93). Catalysed by trehalose-6-phosphate hydrolase: VspSTUT16_24130.
- alpha,alpha-Trehalose => alpha,alpha'-Trehalose 6-phosphate. alpha,alpha-Trehalose + Protein N(pi)-phospho-L-histidine <=> alpha,alpha'-Trehalose 6-phosphate + Protein histidine (R02780, EC 2.7.1.201). Catalysed by sugar PTS system EIIA component: VspSTUT16_23390.
- Cellobiose => 6-Phospho-beta-D-glucosyl-(1,4)-D-glucose. Protein N(pi)-phospho-L-histidine + Cellobiose <=> Protein histidine + 6-Phospho-beta-D-glucosyl-(1,4)-D-glucose (R11172, EC 2.7.1.205). Catalysed by cellobiose PTS system EIIC component: VspSTUT16_03900.
- 6-Phospho-beta-D-glucosyl-(1,4)-D-glucose => D-Glucose 6-phosphate + D-Glucose. 6-Phospho-beta-D-glucosyl-(1,4)-D-glucose + H2O <=> D-Glucose + D-Glucose 6-phosphate (R00839, EC 3.2.1.86). Catalysed by 6-phospho-beta-glucosidase: VspSTUT16_03920.
- Starch <=> Dextrin + Maltose (R02112, EC 3.2.1.1). Catalysed by alpha-amylase: VspSTUT16_43470.
- Maltose => D-Glucose. Maltose + H2O <=> 2 D-Glucose (R00028, EC 3.2.1.20). Catalysed by alpha-glucosidase: VspSTUT16_10140.
- Maltose => Maltose 6'-phosphate. Protein N(pi)-phospho-L-histidine + Maltose <=> Protein histidine + Maltose 6'-phosphate (R04111, EC 2.7.1.208). Catalysed by sugar PTS system EIIA component: VspSTUT16_23390.
- Maltodextrin => Maltose. Maltodextrin + H2O <=> Maltose (R11262, EC 3.2.1.1). Catalysed by alpha-amylase: VspSTUT16_43470.
- Sucrose => D-Glucose + D-Fructose. Sucrose + H2O <=> D-Fructose + D-Glucose (R00801, EC 3.2.1.20, 3.2.1.26). Catalysed by alpha-glucosidase: VspSTUT16_10140; beta-fructofuranosidase: scrB (VspSTUT16_35910).
- Sucrose 6-phosphate => D-Fructose + D-Glucose 6-phosphate. Sucrose 6-phosphate + H2O <=> D-Fructose + D-Glucose 6-phosphate (R03921, EC 3.2.1.26). Catalysed by beta-fructofuranosidase: scrB.

Modules complete in this genome
- Glycogen degradation, glycogen => glucose-6P (M00855)
- Glycogen biosynthesis, glucose-1P => glycogen/starch (M00854)
